# Cardiolipin Biosynthesis CL(20:3(11Z,14Z,17Z)/18:0/20:5(5Z,8Z,11Z,14Z,17Z)/14:0) (SMP0694467)

Organism: Rattus norvegicus
Category: Metabolite Pathway / Metabolic
Propagated by homology from SMP0238481

## Description
Cardiolipin (CL) is an important component of the inner mitochondrial membrane where it constitutes about 20% of the total lipid composition. It is essential for the optimal function of numerous enzymes that are involved in mitochondrial energy metabolism (Wikipedia). Cardiolipin biosynthesis occurs mainly in the mitochondria, but there also exists an alternative synthesis route for CDP-diacylglycerol that takes place in the endoplasmic reticulum. This second route may supplement this pathway. All membrane-localized enzymes are coloured dark green in the image. First, dihydroxyacetone phosphate (or glycerone phosphate) from glycolysis is used by the cytosolic enzyme glycerol-3-phosphate dehydrogenase [NAD(+)] to synthesize sn-glycerol 3-phosphate. Second, the mitochondrial outer membrane enzyme glycerol-3-phosphate acyltransferase esterifies an acyl-group to the sn-1 position of sn-glycerol 3-phosphate to form 1-acyl-sn-glycerol 3-phosphate (lysophosphatidic acid or LPA). Third, the enzyme 1-acyl-sn-glycerol-3-phosphate acyltransferase converts LPA into phosphatidic acid (PA or 1,2-diacyl-sn-glycerol 3-phosphate) by esterifying an acyl-group to the sn-2 position of the glycerol backbone. PA is then transferred to the inner mitochondrial membrane to continue cardiolipin synthesis. Fourth, magnesium-dependent phosphatidate cytidylyltransferase catalyzes the conversion of PA into CDP-diacylglycerol. Fifth, CDP-diacylglycerol--glycerol-3-phosphate 3-phosphatidyltransferase synthesizes phosphatidylglycerophosphate (PGP). Sixth, phosphatidylglycerophosphatase and protein-tyrosine phosphatase dephosphorylates PGP to form phosphatidylglycerol (PG). Last, cardiolipin synthase catalyzes the synthesis of cardiolipin by transferring a phosphatidyl group from a second CDP-diacylglycerol to PG. It requires a divalent metal cation cofactor.

## References
PMID 15057822, PMID 22673903, PMID 15489334, PMID 15632090